Cardiolipin Biosynthesis CL(10:0/16:1(9Z)/16:1(11Z)/20:1(11Z)) (PW005475)

Organism: Saccharomyces cerevisiae S288C
Source: YMDB

Proteins:
Probable 1-acyl-sn-glycerol-3-phosphate acyltransferase (SLC1, YDL052C, P33333); Glycerol-3-phosphate O-acyltransferase 1 (GPT1, YBL011W, P32784); Glycerol-3-phosphate O-acyltransferase 2 (GPT2, YKR067W, P36148); Lysophospholipid acyltransferase (ALE1, YOR175C, Q08548); CDP-diacylglycerol--glycerol-3-phosphate 3-phosphatidyltransferase (PGS1, YCL004W, P25578); Phosphatidate cytidylyltransferase (CDS1, YBR029C, P38221); Cardiolipin synthase (CRD1, YDL142C, Q07560); Lipase 5 (TGL5, YOR081C, Q12043); Lipase 4 (TGL4, YKR089C, P36165); Phosphatidylglycerophosphatase GEP4, mitochondrial (GEP4, YHR100C, P38812); Taz1p (N1NWI7); Cld1p (N1P9W4); Mitochondrial distribution and morphology protein 35 (MDM35, YKL053C-A, O60200); Mitochondrial distribution and morphology protein 10 (MDM10, YAL010C, P18409); Maintenance of mitochondrial morphology protein 1 (MMM1, YLL006W, P41800); Mitochondrial distribution and morphology protein 34 (MDM34, YGL219C, P53083); Phosphatidate cytidylyltransferase, mitochondrial (TAM41, YGR046W, P53230); Protein UPS1, mitochondrial (UPS1, YLR193C, Q05776); Lysophosphatidic acid:oleoyl-CoA acyltransferase 1 (LOA1, YPR139C, Q06508); Mitochondrial distribution and morphology protein 12 (MDM12, YOL009C, Q92328)

Metabolites:
Coenzyme A; Glycerol 3-phosphate; Pyrophosphate; LPA(16:0/0:0); Cytidine triphosphate; Palmityl-CoA; Dihydroxyacetone phosphate; Cytidine monophosphate; NADPH; NADP; hexadec-2-enoyl-CoA; palmitoyl-CoA; hydron; water; phosphate; PA(16:0/16:1(9Z)); CL(10:0/16:1(9Z)/16:1(11Z)/20:1(11Z)); 1-MLCL(0:0/16:0/16:0/16:0); 2-MLCL(16:0/16:0/16:0/0:0); CDP-DG(10:0/16:1(9Z)); CDP-DG(16:1(11Z)/20:1(11Z)); PA(10:0/16:1(9Z)); PGP(16:0/16:0); PG(16:0/16:0); Glycerone phosphate

Reactions of these enzymes among the pathway's metabolites:
1. PA(10:0/16:1(9Z)) + Hydrogen Ion + Cytidine triphosphate => Pyrophosphate + CDP-DG(10:0/16:1(9Z)); enzyme: Phosphatidate cytidylyltransferase (CDS1), Phosphatidate cytidylyltransferase, mitochondrial (TAM41)
2. CDP-DG(10:0/16:1(9Z)) + Glycerol 3-phosphate => PGP(16:0/16:0) + Hydrogen Ion + Cytidine monophosphate; enzyme: CDP-diacylglycerol--glycerol-3-phosphate 3-phosphatidyltransferase (PGS1)
3. PGP(16:0/16:0) + water => phosphate + PG(16:0/16:0); enzyme: Phosphatidylglycerophosphatase GEP4, mitochondrial (GEP4)
4. PG(16:0/16:0) + CDP-DG(16:1(11Z)/20:1(11Z)) => Cytidine monophosphate + Hydrogen Ion + CL(10:0/16:1(9Z)/16:1(11Z)/20:1(11Z)); enzyme: Cardiolipin synthase (CRD1)
5. CL(10:0/16:1(9Z)/16:1(11Z)/20:1(11Z)) => 1-MLCL(0:0/16:0/16:0/16:0); enzyme: Cld1p (N1P9W4)
6. 2-MLCL(16:0/16:0/16:0/0:0) => CL(10:0/16:1(9Z)/16:1(11Z)/20:1(11Z)); enzyme: Taz1p (N1NWI7)